SRR9274690.asm1 (Gibbons-Lab/2021_microbiome_course_data): Secondary transporters
Organism: an organism or community that the file does not name
5 reactions and 3 genes.
The model file names no subsystems; reactions are grouped by the subsystem or pathway that their identifiers have in BiGG, VMH, KEGG or MetaCyc, so a group may be only a fragment of its pathway.

1. GALt2_3
   Beta D-Galactose [extracellular space] + H+ [extracellular space] -> Beta D-Galactose [cytosol] + H+ [cytosol]

2. MALt3r
   H+ [extracellular space] + L-Malate [cytosol] -> H+ [cytosol] + L-Malate [extracellular space]
   Genes: k141_2_22

3. NAt6
   H+ [extracellular space] + Sodium [extracellular space] -> H+ [cytosol] + Sodium [cytosol]
   Genes: k141_15_37

4. D sorbitol transport in via proton symport (SBTt2)
   H+ [extracellular space] + D-Sorbitol [extracellular space] -> H+ [cytosol] + D-Sorbitol [cytosol]

5. XANt3
   Uracil [extracellular space] + Xanthine [extracellular space] -> Uracil [cytosol] + Xanthine [cytosol]
   Genes: k141_70_90

Genes: k141_2_22, k141_15_37, k141_70_90